One subsystem of SRR9206022.asm1 (Gibbons-Lab/2021_microbiome_course_data), a genome-scale metabolic model of an organism or community that the file does not name: 6 reactions and 8 genes.
The model file names no subsystems; reactions are grouped by the subsystem or pathway that their identifiers have in BiGG, VMH, KEGG or MetaCyc, so a group may be only a fragment of its pathway.

reaction | equation | compartment | EC | gene rule | PMID
1,3-propanediol dehydrogenase | 3-Hydroxypropanal + H+ + Nicotinamide adenine dinucleotide - reduced <-> 1,3-Propanediol + Nicotinamide adenine dinucleotide | cytosol | 1.1.1.202 | k141_815_206 | -
Isobutyryl-CoA mutase | Butanoyl-CoA <-> Isobutyryl-CoA | cytosol | 5.4.99.13 | k141_946_36 | -
Inositol 2-dehydrogenase | Myo-Inositol + Nicotinamide adenine dinucleotide -> 2-Inosose + H+ + Nicotinamide adenine dinucleotide - reduced | cytosol | 1.1.1.18 | k141_979_43 | -
3-oxoacid CoA-transferase (Succinyl-CoA: acetoacetate) | Acetoacetate + Succinyl-CoA <-> Acetoacetyl-CoA + Succinate | cytosol | 2.8.3.5 | k141_29_24 | -
Fumarate reductase / succinate dehydrogenase (irreversible) (periplasmic, membrane potential dissipating) | 2 H+ [periplasm] + Menaquinone 8 [cytosol] + Succinate [cytosol] -> Fumarate [cytosol] + 2 H+ [cytosol] + Menaquinol 8 [cytosol] | several | - | k141_979_127 and k141_979_128 and k141_979_129 | -
Pyruvate,phosphate dikinase. | ATP + Phosphate + Pyruvate -> AMP + H+ + Phosphoenolpyruvate + Diphosphate | cytosol | 2.7.9.1 | k141_873_16 | -

Genes: k141_815_206, k141_979_127, k141_979_128, k141_979_129, k141_946_36, k141_979_43, k141_29_24, k141_873_16

Subsystem: Central Metabolism